One subsystem of Generated by homology with MetaCyc database (JunGeng/Microbiota-D3), a genome-scale metabolic model of Amedibacillus dolichus DSM 3991: 4 reactions and 4 genes.

reaction | equation | compartment | EC | gene rule | PMID
glucokinase;alpha-D-glucopyranose 6-kinase;ATP:D-glucose 6-phosphotransferase;hexokinase | ATP + D-Glucose => ADP + D-glucose-6-phosphate + H+ | system | 2.7.1.1, 2.7.1.2 | EUBDOL_RS01695 | -
phosphohexose isomerase;phosphoglucose isomerase;glucose-6-phosphate isomerase;Glucose-6-phosphate isomerase;glucose 6-phosphate isomerase | D-glucose-6-phosphate <=> beta-D-fructofuranose 6-phosphate | system | 5.3.1.9 | EUBDOL_RS07245 | -
6-phosphofructokinase;6-phosphofructose kinase | ATP + beta-D-fructofuranose 6-phosphate => ADP + beta-D-fructose 1,6-bisphosphate + H+ | system | 2.7.1.11 | pfkA | -
fructose-bisphosphate aldolase;fructose-1,6-bisphosphate aldolase;D-fructose-1,6-bisphosphate D-glyceraldehyde-3-phosphate-lyase (glycerone-phosphate-forming);fructose bisphosphate aldolase;D-fructose 1,6-bisphosphate aldolase | beta-D-fructose 1,6-bisphosphate <=> glycerone phosphate + D-glyceraldehyde 3-phosphate | system | 4.1.2.13 | fba | -

Genes: EUBDOL_RS01695, fba, pfkA, EUBDOL_RS07245

Subsystem: 1,3-propanediol biosynthesis (engineered)